A KEGG organism pathway
Organism: Psychrobacter sp. DAB_AL43B (Prokaryotes > Bacteria > other Gammaproteobacteria > Psychrobacter) (part 2 of 2)
Projected from a reference pathway through KEGG orthologs, so not all of it need apply to this organism.

## Further reactions
* Glycolate <=> Glyoxylate. Glycolate + Acceptor <=> Glyoxylate + Reduced acceptor (R00476, EC 1.1.99.14). Catalysed by glycolate dehydrogenase FAD-linked subunit: glcD3; glycolate dehydrogenase FAD-binding subunit: glcE; glycolate dehydrogenase iron-sulfur subunit: glcF.
* Glycolate <=> Glyoxylate. Glycolate + NAD+ <=> Glyoxylate + NADH + H+ (R00717, EC 1.1.1.29). Catalysed by glycerate dehydrogenase: DABAL43B_2603.
* Succinate <=> Succinyl-CoA. Succinyl-CoA + Acetate <=> Acetyl-CoA + Succinate (R10343, EC 2.8.3.18). Catalysed by succinyl-CoA:acetate CoA-transferase: cat1 (DABAL43B_1591).
* Fumarate + Acetoacetate <=> 4-Fumarylacetoacetate. Acetoacetate + Fumarate <=> 4-Fumarylacetoacetate + H2O (R01364, EC 3.7.1.2). Catalysed by fumarylacetoacetase: hmgB (DABAL43B_1843).
* (S)-Malate <=> Glyoxylate. (S)-Malate + CoA <=> Acetyl-CoA + H2O + Glyoxylate (R00472, EC 2.3.3.9). Catalysed by malate synthase: glcB (DABAL43B_2158).
* Pyruvate <=> Acetyl-CoA. Pyruvate + CoA + NAD+ <=> Acetyl-CoA + CO2 + NADH + H+ (R00209, EC 1.2.1.104). Catalysed by pyruvate dehydrogenase E1 component: aceE (DABAL43B_1791); dihydrolipoyl dehydrogenase: lpd (DABAL43B_0124), DABAL43B_0930; pyruvate dehydrogenase E2 component (dihydrolipoyllysine-residue acetyltransferase): aceF (DABAL43B_1790).
* Succinate semialdehyde <=> Succinate. Succinate semialdehyde + NAD+ + H2O <=> Succinate + NADH + H+ (R00713, EC 1.2.1.16). Catalysed by succinate-semialdehyde dehydrogenase / glutarate-semialdehyde dehydrogenase: gabD1, gabD3.
* Succinate semialdehyde <=> Succinate. Succinate semialdehyde + NADP+ + H2O <=> Succinate + NADPH + H+ (R00714, EC 1.2.1.16, 1.2.1.79). Catalysed by succinate-semialdehyde dehydrogenase / glutarate-semialdehyde dehydrogenase: gabD1, gabD3.
* Oxaloacetate + Glycine <=> Glyoxylate + L-Aspartate. Glycine + Oxaloacetate <=> Glyoxylate + L-Aspartate (R00373, EC 2.6.1.35). Catalysed by glycine---oxaloacetate transaminase: sgaA.
* L-Glutamate <=> L-Glutamine. 2 L-Glutamate + NADP+ <=> L-Glutamine + 2-Oxoglutarate + NADPH + H+ (R00114, EC 1.4.1.13). Catalysed by glutamate synthase (NADPH) large chain: gltB3; glutamate synthase (NADPH) small chain: gltD.
* L-Glutamate <=> 2-Oxoglutarate. L-Glutamate + NAD+ + H2O <=> 2-Oxoglutarate + Ammonia + NADH + H+ (R00243, EC 1.4.1.2). Catalysed by glutamate dehydrogenase: DABAL43B_1422.
* 2-Oxoglutarate <=> Succinyl-CoA. 2-Oxoglutarate + CoA + NAD+ <=> Succinyl-CoA + CO2 + NADH + H+ (R08549, EC 1.2.1.105). Catalysed by 2-oxoglutarate dehydrogenase E1 component: sucA (DABAL43B_0122); dihydrolipoyl dehydrogenase: lpd, DABAL43B_0930; 2-oxoglutarate dehydrogenase E2 component (dihydrolipoamide succinyltransferase): sucB (DABAL43B_0123).
* L-Glutamate <=> L-Glutamyl-tRNA(Glu). tRNA(Glu) + L-Glutamate + ATP <=> L-Glutamyl-tRNA(Glu) + Diphosphate + AMP (R05578, EC 6.1.1.17). Catalysed by glutamyl-tRNA synthetase: gltX3 (DABAL43B_2683).
* L-Glutamyl-tRNA(Glu) <=> (S)-4-Amino-5-oxopentanoate. L-Glutamyl-tRNA(Glu) + NADPH + H+ <=> (S)-4-Amino-5-oxopentanoate + tRNA(Glu) + NADP+ (R04109, EC 1.2.1.70). Catalysed by glutamyl-tRNA reductase: hemA (DABAL43B_0220).
* (S)-4-Amino-5-oxopentanoate <=> 5-Aminolevulinate. 5-Aminolevulinate <=> (S)-4-Amino-5-oxopentanoate (R02272, EC 5.4.3.8). Catalysed by glutamate-1-semialdehyde 2,1-aminomutase: hemL (DABAL43B_0195).
* 5-Aminolevulinate <=> Porphobilinogen. 2 5-Aminolevulinate <=> Porphobilinogen + 2 H2O (R00036, EC 4.2.1.24). Catalysed by porphobilinogen synthase: hemB (DABAL43B_2065).
* Porphobilinogen <=> Hydroxymethylbilane. 4 Porphobilinogen + H2O <=> Hydroxymethylbilane + 4 Ammonia (R00084, EC 2.5.1.61). Catalysed by hydroxymethylbilane synthase: hemC (DABAL43B_0109).
* Uroporphyrinogen III <=> Precorrin 2. 2 S-Adenosyl-L-methionine + Uroporphyrinogen III <=> 2 S-Adenosyl-L-homocysteine + Precorrin 2 (R03194, EC 2.1.1.107). Catalysed by uroporphyrin-III C-methyltransferase / precorrin-2 dehydrogenase / sirohydrochlorin ferrochelatase: DABAL43B_1427.
* Precorrin 2 <=> Sirohydrochlorin. Precorrin 2 + NAD+ <=> Sirohydrochlorin + NADH + H+ (R03947, EC 1.3.1.76). Catalysed by uroporphyrin-III C-methyltransferase / precorrin-2 dehydrogenase / sirohydrochlorin ferrochelatase: DABAL43B_1427.
* Isocitrate <=> Glyoxylate. Isocitrate <=> Succinate + Glyoxylate (R00479, EC 4.1.3.1). Catalysed by isocitrate/methylisocitrate lyase: aceA.
* 3-Phospho-D-glycerate <=> 3-Phosphonooxypyruvate. 3-Phospho-D-glycerate + NAD+ <=> 3-Phosphonooxypyruvate + NADH + H+ (R01513, EC 1.1.1.95). Catalysed by D-3-phosphoglycerate dehydrogenase / 2-oxoglutarate reductase: serA (DABAL43B_0469).
* D-Ribose 5-phosphate <=> 5-Phospho-alpha-D-ribose 1-diphosphate. ATP + D-Ribose 5-phosphate <=> AMP + 5-Phospho-alpha-D-ribose 1-diphosphate (R01049, EC 2.7.6.1). Catalysed by ribose-phosphate pyrophosphokinase: prs (DABAL43B_0210).
* L-Serine <=> O-Acetyl-L-serine. L-Serine + Acetyl-CoA <=> O-Acetyl-L-serine + CoA (R00586, EC 2.3.1.30). Catalysed by serine O-acetyltransferase: cysE (DABAL43B_1612).
* L-Serine <=> 5,10-Methylenetetrahydromethanopterin. L-Serine + 5,6,7,8-Tetrahydromethanopterin <=> 5,10-Methylenetetrahydromethanopterin + Glycine + H2O (R09099, EC 2.1.2.1). Catalysed by glycine hydroxymethyltransferase: glyA.
* 2-Phospho-D-glycerate <=> 3-Phospho-D-glycerate (R01518, EC 5.4.2.12). Catalysed by 2,3-bisphosphoglycerate-independent phosphoglycerate mutase: gpmI (DABAL43B_0776).
* alpha-D-Glucose 6-phosphate <=> beta-D-Fructose 6-phosphate (R02740, EC 5.3.1.9). Catalysed by glucose-6-phosphate isomerase: pgi.
* Maleylpyruvate <=> 3-Fumarylpyruvate (R03868, EC 5.2.1.4). Catalysed by maleylpyruvate isomerase: nagL (DABAL43B_1846).
* S-(Hydroxymethyl)glutathione <=> S-Formylglutathione. S-(Hydroxymethyl)glutathione + NAD+ <=> S-Formylglutathione + NADH + H+ (R06983, EC 1.1.1.284). Catalysed by S-(hydroxymethyl)glutathione dehydrogenase / alcohol dehydrogenase: adhC (DABAL43B_2235).
* S-Formylglutathione <=> Formate. S-Formylglutathione + H2O <=> Formate + Glutathione (R00527, EC 3.1.2.12). Catalysed by S-formylglutathione hydrolase: fghA (DABAL43B_2292).
* L-Aspartate 4-semialdehyde <=> (2S,4S)-4-Hydroxy-2,3,4,5-tetrahydrodipicolinate. L-Aspartate 4-semialdehyde + Pyruvate <=> (2S,4S)-4-Hydroxy-2,3,4,5-tetrahydrodipicolinate + H2O (R10147, EC 4.3.3.7). Catalysed by 4-hydroxy-tetrahydrodipicolinate synthase: dapA (DABAL43B_0180).
* 3-Hydroxypimeloyl-CoA <=> 3-Oxopimeloyl-CoA. 3-Hydroxypimeloyl-CoA + NAD+ <=> 3-Oxopimeloyl-CoA + NADH + H+ (R05305, EC 1.1.1.35). Catalysed by 3-hydroxyacyl-CoA dehydrogenase / enoyl-CoA hydratase / 3-hydroxybutyryl-CoA epimerase: DABAL43B_1139, fadB1; 3-hydroxyacyl-CoA dehydrogenase / enoyl-CoA hydratase / 3-hydroxybutyryl-CoA epimerase / enoyl-CoA isomerase: fadB3.
* 3-Oxopimeloyl-CoA <=> Glutaryl-CoA. 3-Oxopimeloyl-CoA + CoA <=> Glutaryl-CoA + Acetyl-CoA (R05586, EC 2.3.1.16). Catalysed by acetyl-CoA acyltransferase: fadA3.
* Xanthine <=> Urate. Xanthine + NAD+ + H2O <=> Urate + NADH + H+ (R02103, EC 1.17.1.4). Catalysed by xanthine dehydrogenase YagR molybdenum-binding subunit: yagR (DABAL43B_2230); xanthine dehydrogenase YagS FAD-binding subunit: yagS (DABAL43B_2231); xanthine dehydrogenase small subunit: xdhA (DABAL43B_1701); xanthine dehydrogenase large subunit: xdhB (DABAL43B_1700); xanthine dehydrogenase YagT iron-sulfur-binding subunit: yagT (DABAL43B_2232).
* 5-Hydroxyisourate <=> 5-Hydroxy-2-oxo-4-ureido-2,5-dihydro-1H-imidazole-5-carboxylate. 5-Hydroxyisourate + H2O <=> 5-Hydroxy-2-oxo-4-ureido-2,5-dihydro-1H-imidazole-5-carboxylate (R06601, EC 3.5.2.17). Catalysed by 5-hydroxyisourate hydrolase: DABAL43B_0470, DABAL43B_2200.
* 5-Hydroxy-2-oxo-4-ureido-2,5-dihydro-1H-imidazole-5-carboxylate <=> (S)-Allantoin. 5-Hydroxy-2-oxo-4-ureido-2,5-dihydro-1H-imidazole-5-carboxylate <=> (S)-Allantoin + CO2 (R06604, EC 4.1.1.97). Catalysed by 2-oxo-4-hydroxy-4-carboxy-5-ureidoimidazoline decarboxylase: DABAL43B_2199.
* (S)-Allantoin <=> Allantoate. (S)-Allantoin + H2O <=> Allantoate (R02425, EC 3.5.2.5). Catalysed by allantoinase: DABAL43B_2202.
* Ammonia <=> L-Glutamine. ATP + L-Glutamate + Ammonia <=> ADP + Orthophosphate + L-Glutamine (R00253, EC 6.3.1.2). Catalysed by glutamine synthetase: glnA (DABAL43B_1375).
* (S)-Ureidoglycine <=> (S)-Ureidoglycolate. (S)-Ureidoglycine + H2O <=> (S)-Ureidoglycolate + Ammonia (R05554, EC 3.5.3.26). Catalysed by (S)-ureidoglycine aminohydrolase: DABAL43B_2204.
* Acrylic acid <=> Acrylamide. Acrylic acid + Ammonia <=> Acrylamide + H2O (R05551, EC 3.5.1.4). Catalysed by amidase: nylA (DABAL43B_0498).
* O-Succinyl-L-homoserine + Hydrogen sulfide <=> L-Homocysteine + Succinate (R01288, EC 2.5.1.-). Catalysed by O-succinylhomoserine sulfhydrylase: metZ (DABAL43B_0954).
* D-Glucose 1-phosphate <=> UDP-glucose. UTP + D-Glucose 1-phosphate <=> Diphosphate + UDP-glucose (R00289, EC 2.7.7.9). Catalysed by UTP--glucose-1-phosphate uridylyltransferase: galU (DABAL43B_0128).
* UDP-glucose <=> UDP-glucuronate. UDP-glucose + H2O + 2 NAD+ <=> UDP-glucuronate + 2 NADH + 2 H+ (R00286, EC 1.1.1.22). Catalysed by UDPglucose 6-dehydrogenase: ugd (DABAL43B_0130).
* O-Phospho-L-serine <=> L-Serine. O-Phospho-L-serine + H2O <=> L-Serine + Orthophosphate (R00582, EC 3.1.3.3). Catalysed by phosphoserine phosphatase: serB (DABAL43B_2451).
* Ethanol <=> Acetaldehyde. Ethanol + NAD+ <=> Acetaldehyde + NADH + H+ (R00754, EC 1.1.1.1). Catalysed by S-(hydroxymethyl)glutathione dehydrogenase / alcohol dehydrogenase: adhC; alcohol dehydrogenase, propanol-preferring: adh (DABAL43B_2119).
* D-Fructose 1-phosphate <=> Glycerone phosphate. D-Fructose 1-phosphate <=> Glycerone phosphate + D-Glyceraldehyde (R02568, EC 4.1.2.13). Catalysed by fructose-bisphosphate aldolase, class I: DABAL43B_0103; fructose-bisphosphate aldolase, class II: fda.
* D-Glucose 1-phosphate <=> alpha-D-Glucose 6-phosphate (R00959, EC 5.4.2.2). Catalysed by phosphomannomutase / phosphoglucomutase: algC (DABAL43B_0673).
* Cholesterol <=> Cholest-4-en-3-one. Cholesterol + Oxygen <=> Cholest-4-en-3-one + Hydrogen peroxide (R01459, EC 1.1.3.6). Catalysed by cholesterol oxidase: pteG (DABAL43B_0238).
* Pyridoxamine <=> Pyridoxal. Pyridoxamine + H2O + Oxygen <=> Pyridoxal + Ammonia + Hydrogen peroxide (R01710, EC 1.4.3.5). Catalysed by pyridoxamine 5'-phosphate oxidase: pdxH (DABAL43B_1199).
* Pyridoxine <=> Pyridoxal. Pyridoxine + Oxygen <=> Pyridoxal + Hydrogen peroxide (R01711, EC 1.4.3.5). Catalysed by pyridoxamine 5'-phosphate oxidase: pdxH.
* L-Homoserine <=> O-Phospho-L-homoserine. ATP + L-Homoserine <=> ADP + O-Phospho-L-homoserine (R01771, EC 2.7.1.39). Catalysed by homoserine kinase type II: thrB (DABAL43B_2700).
* O-Phospho-L-homoserine <=> L-Threonine. O-Phospho-L-homoserine + H2O <=> L-Threonine + Orthophosphate (R01466, EC 4.2.3.1). Catalysed by threonine synthase: thrC (DABAL43B_2818).
* L-Homoserine <=> L-Aspartate 4-semialdehyde. L-Homoserine + NAD+ <=> L-Aspartate 4-semialdehyde + NADH + H+ (R01773, EC 1.1.1.3). Catalysed by homoserine dehydrogenase: hom (DABAL43B_0331).
* L-Homoserine <=> L-Aspartate 4-semialdehyde. L-Homoserine + NADP+ <=> L-Aspartate 4-semialdehyde + NADPH + H+ (R01775, EC 1.1.1.3). Catalysed by homoserine dehydrogenase: hom.
* L-Homoserine <=> O-Succinyl-L-homoserine. Succinyl-CoA + L-Homoserine <=> CoA + O-Succinyl-L-homoserine (R01777, EC 2.3.1.46). Catalysed by homoserine O-acetyltransferase/O-succinyltransferase: metX (DABAL43B_0476).
* Trimethylamine N-oxide <=> Trimethylamine. Trimethylamine + 2 Ferricytochrome c + H2O <=> Trimethylamine N-oxide + 2 Ferrocytochrome c + 2 H+ (R02560, EC 1.7.2.3). Catalysed by trimethylamine-N-oxide reductase (cytochrome c): torA (DABAL43B_2069).
* N-Succinyl-LL-2,6-diaminoheptanedioate <=> LL-2,6-Diaminoheptanedioate. N-Succinyl-LL-2,6-diaminoheptanedioate + H2O <=> Succinate + LL-2,6-Diaminoheptanedioate (R02734, EC 3.5.1.18). Catalysed by succinyl-diaminopimelate desuccinylase: dapE (DABAL43B_0645).
* LL-2,6-Diaminoheptanedioate <=> meso-2,6-Diaminoheptanedioate (R02735, EC 5.1.1.7). Catalysed by diaminopimelate epimerase: dapF (DABAL43B_0268).
* meso-2,6-Diaminoheptanedioate <=> L-Lysine. meso-2,6-Diaminoheptanedioate <=> L-Lysine + CO2 (R00451, EC 4.1.1.20). Catalysed by diaminopimelate decarboxylase: lysA (DABAL43B_0267).
* 2-Carboxy-2,5-dihydro-5-oxofuran-2-acetate <=> 2-Oxo-2,3-dihydrofuran-5-acetate. 2-Carboxy-2,5-dihydro-5-oxofuran-2-acetate <=> 2-Oxo-2,3-dihydrofuran-5-acetate + CO2 (R03470, EC 4.1.1.44). Catalysed by 4-carboxymuconolactone decarboxylase: DABAL43B_0905, DABAL43B_1182.
* 3-Hydroxy-3-(4-methylpent-3-en-1-yl)glutaryl-CoA <=> 7-Methyl-3-oxo-6-octenoyl-CoA. 3-Hydroxy-3-(4-methylpent-3-en-1-yl)glutaryl-CoA <=> 7-Methyl-3-oxo-6-octenoyl-CoA + Acetate (R08090, EC 4.1.3.4). Catalysed by hydroxymethylglutaryl-CoA lyase: mvaB (DABAL43B_0402).
* 7-Methyl-3-oxo-6-octenoyl-CoA <=> 5-Methylhex-4-enoyl-CoA + Acetyl-CoA. 7-Methyl-3-oxo-6-octenoyl-CoA + CoA <=> 5-Methylhex-4-enoyl-CoA + Acetyl-CoA (R08091, EC 2.3.1.16). Catalysed by acetyl-CoA acyltransferase: fadA3.
* (2E)-5-Methylhexa-2,4-dienoyl-CoA <=> 3-Hydroxy-5-methylhex-4-enoyl-CoA. (2E)-5-Methylhexa-2,4-dienoyl-CoA + H2O <=> 3-Hydroxy-5-methylhex-4-enoyl-CoA (R08093, EC 4.2.1.17). Catalysed by 3-hydroxyacyl-CoA dehydrogenase / enoyl-CoA hydratase / 3-hydroxybutyryl-CoA epimerase: DABAL43B_1139, fadB1; 3-hydroxyacyl-CoA dehydrogenase / enoyl-CoA hydratase / 3-hydroxybutyryl-CoA epimerase / enoyl-CoA isomerase: fadB3.
* 3-Hydroxy-5-methylhex-4-enoyl-CoA <=> 5-Methyl-3-oxo-4-hexenoyl-CoA. 3-Hydroxy-5-methylhex-4-enoyl-CoA + NAD+ <=> 5-Methyl-3-oxo-4-hexenoyl-CoA + NADH + H+ (R08094, EC 1.1.1.35). Catalysed by 3-hydroxyacyl-CoA dehydrogenase / enoyl-CoA hydratase / 3-hydroxybutyryl-CoA epimerase: DABAL43B_1139, fadB1; 3-hydroxyacyl-CoA dehydrogenase / enoyl-CoA hydratase / 3-hydroxybutyryl-CoA epimerase / enoyl-CoA isomerase: fadB3.
* 5-Methyl-3-oxo-4-hexenoyl-CoA <=> 3-Methylcrotonyl-CoA. 5-Methyl-3-oxo-4-hexenoyl-CoA + CoA <=> 3-Methylcrotonyl-CoA + Acetyl-CoA (R08095, EC 2.3.1.16). Catalysed by acetyl-CoA acyltransferase: fadA3.
* O-Phospho-L-serine <=> 3-Phosphonooxypyruvate. O-Phospho-L-serine + 2-Oxoglutarate <=> 3-Phosphonooxypyruvate + L-Glutamate (R04173, EC 2.6.1.52). Catalysed by phosphoserine aminotransferase: serC (DABAL43B_1382).
* 2,3,4,5-Tetrahydrodipicolinate <=> (2S,4S)-4-Hydroxy-2,3,4,5-tetrahydrodipicolinate. 2,3,4,5-Tetrahydrodipicolinate + NAD+ + H2O <=> (2S,4S)-4-Hydroxy-2,3,4,5-tetrahydrodipicolinate + NADH + H+ (R04198, EC 1.17.1.8). Catalysed by 4-hydroxy-tetrahydrodipicolinate reductase: dapB (DABAL43B_0039).
* 2,3,4,5-Tetrahydrodipicolinate <=> (2S,4S)-4-Hydroxy-2,3,4,5-tetrahydrodipicolinate. 2,3,4,5-Tetrahydrodipicolinate + NADP+ + H2O <=> (2S,4S)-4-Hydroxy-2,3,4,5-tetrahydrodipicolinate + NADPH + H+ (R04199, EC 1.17.1.8). Catalysed by 4-hydroxy-tetrahydrodipicolinate reductase: dapB.
* 2,3,4,5-Tetrahydrodipicolinate <=> N-Succinyl-2-L-amino-6-oxoheptanedioate. Succinyl-CoA + 2,3,4,5-Tetrahydrodipicolinate + H2O <=> CoA + N-Succinyl-2-L-amino-6-oxoheptanedioate (R04365, EC 2.3.1.117). Catalysed by 2,3,4,5-tetrahydropyridine-2,6-dicarboxylate N-succinyltransferase: dapD (DABAL43B_0861).
* N-Succinyl-LL-2,6-diaminoheptanedioate <=> N-Succinyl-2-L-amino-6-oxoheptanedioate. N-Succinyl-LL-2,6-diaminoheptanedioate + 2-Oxoglutarate <=> N-Succinyl-2-L-amino-6-oxoheptanedioate + L-Glutamate (R04475, EC 2.6.1.17). Catalysed by acetylornithine/N-succinyldiaminopimelate aminotransferase: argD1 (DABAL43B_1175), argD3 (DABAL43B_1417); N-succinyldiaminopimelate aminotransferase: dapC (DABAL43B_0507).
* Chloroacetaldehyde <=> Chloroacetic acid. Chloroacetaldehyde + NAD+ + H2O <=> Chloroacetic acid + NADH + H+ (R05286, EC 1.2.1.3). Catalysed by aldehyde dehydrogenase (NAD+): pchA.
* trans-3-Chloro-2-propene-1-ol <=> trans-3-Chloroallyl aldehyde. trans-3-Chloro-2-propene-1-ol + NAD+ <=> trans-3-Chloroallyl aldehyde + NADH + H+ (R05233, EC 1.1.1.1). Catalysed by S-(hydroxymethyl)glutathione dehydrogenase / alcohol dehydrogenase: adhC; alcohol dehydrogenase, propanol-preferring: adh.
* trans-3-Chloroallyl aldehyde <=> trans-3-Chloroacrylic acid. trans-3-Chloroallyl aldehyde + H2O <=> trans-3-Chloroacrylic acid + 2 H+ (R05237, EC 1.2.1.3). Catalysed by aldehyde dehydrogenase (NAD+): pchA.
* cis-3-Chloro-2-propene-1-ol <=> cis-3-Chloroallyl aldehyde. cis-3-Chloro-2-propene-1-ol + NAD+ <=> cis-3-Chloroallyl aldehyde + NADH + H+ (R05234, EC 1.1.1.1). Catalysed by S-(hydroxymethyl)glutathione dehydrogenase / alcohol dehydrogenase: adhC; alcohol dehydrogenase, propanol-preferring: adh.
* cis-3-Chloroallyl aldehyde <=> cis-3-Chloroacrylic acid. cis-3-Chloroallyl aldehyde + H2O <=> cis-3-Chloroacrylic acid + 2 H+ (R05238, EC 1.2.1.3). Catalysed by aldehyde dehydrogenase (NAD+): pchA.
* Benzoylacetyl-CoA <=> Benzoyl-CoA. Benzoylacetyl-CoA + CoA <=> Benzoyl-CoA + Acetyl-CoA (R05506, EC 2.3.1.16). Catalysed by acetyl-CoA acyltransferase: fadA3.
* Trimethylamine N-oxide <=> Trimethylamine. Trimethylamine + NADPH + H+ + Oxygen <=> Trimethylamine N-oxide + NADP+ + H2O (R05623, EC 1.14.13.148). Catalysed by trimethylamine monooxygenase: DABAL43B_0718.
* 1-Hydroxymethylnaphthalene <=> 1-Naphthaldehyde. 1-Hydroxymethylnaphthalene + NAD+ <=> 1-Naphthaldehyde + NADH + H+ (R06917, EC 1.1.1.1). Catalysed by S-(hydroxymethyl)glutathione dehydrogenase / alcohol dehydrogenase: adhC; alcohol dehydrogenase, propanol-preferring: adh.
* (2-Naphthyl)methanol <=> 2-Naphthaldehyde. (2-Naphthyl)methanol + NAD+ <=> 2-Naphthaldehyde + NADH + H+ (R06927, EC 1.1.1.1). Catalysed by S-(hydroxymethyl)glutathione dehydrogenase / alcohol dehydrogenase: adhC; alcohol dehydrogenase, propanol-preferring: adh.
* 2-Phenylacetamide <=> Phenylacetic acid. 2-Phenylacetamide + H2O <=> Phenylacetic acid + Ammonia (R02540, EC 3.5.1.4). Catalysed by amidase: nylA.
* Thiobenzamide <=> Thiobenzamide S-oxide. Thiobenzamide + Oxygen + NADPH + H+ <=> Thiobenzamide S-oxide + NADP+ + H2O (R07836, EC 1.14.13.-). Catalysed by monooxygenase: DABAL43B_2604.
* Thiobenzamide S-oxide <=> Thiobenzamide S,S-dioxide. Thiobenzamide S-oxide + NADPH + H+ + Oxygen <=> Thiobenzamide S,S-dioxide + NADP+ + H2O (R07837, EC 1.14.13.-). Catalysed by monooxygenase: DABAL43B_2604.
* Benzamide <=> Benzoate. Benzamide + H2O <=> Benzoate + Ammonia (R05590, EC 3.5.1.4). Catalysed by amidase: nylA.
* Trinitrotoluene <=> 4-Hydroxylamino-2,6-dinitrotoluene. Trinitrotoluene + 2 NADPH + 2 H+ <=> 4-Hydroxylamino-2,6-dinitrotoluene + 2 NADP+ + H2O (R08014, EC 1.-.-.-). Catalysed by N-ethylmaleimide reductase: nemA (DABAL43B_0243).
* Trinitrotoluene <=> 4-Hydroxylamino-2,6-dinitrotoluene. Trinitrotoluene + 2 NADH + 2 H+ <=> 4-Hydroxylamino-2,6-dinitrotoluene + 2 NAD+ + H2O (R08017, EC 1.-.-.-). Catalysed by N-ethylmaleimide reductase: nemA.
* Trinitrotoluene <=> 2-Hydroxylamino-4,6-dinitrotoluene. Trinitrotoluene + 2 NADH + 2 H+ <=> 2-Hydroxylamino-4,6-dinitrotoluene + 2 NAD+ + H2O (R08042, EC 1.-.-.-). Catalysed by N-ethylmaleimide reductase: nemA.
* Ethanol <=> Acetaldehyde. Ethanol + Ubiquinone <=> Acetaldehyde + Ubiquinol (R09479, EC 1.1.5.5). Catalysed by alcohol dehydrogenase (quinone), cytochrome c subunit: DABAL43B_1894.
* D-erythro-3-Hydroxyaspartate <=> Glyoxylate + Glycine. D-erythro-3-Hydroxyaspartate <=> Glycine + Glyoxylate (R09718, EC 4.1.3.41). Catalysed by 3-hydroxy-D-aspartate aldolase: dhaA (DABAL43B_1129).
* 2-Aminoethylphosphonate <=> Phosphonoacetaldehyde. 2-Aminoethylphosphonate + Oxygen + H2O <=> Phosphonoacetaldehyde + Ammonia + Hydrogen peroxide (R13389, EC 1.5.3.27). Catalysed by 2-(methylaminoethyl)phosphonate oxidase: DABAL43B_2103.
* D-erythro-3-Hydroxyaspartate <=> Iminoaspartate. D-erythro-3-Hydroxyaspartate <=> Iminoaspartate + H2O (R13464, EC 4.2.1.184). Catalysed by (3S)-3-hydroxy-D-aspartate dehydratase: DABAL43B_1130.
* 3,24-Dioxocholest-4-en-26-oyl-CoA <=> 3-Oxochol-4-en-24-oyl-CoA. 3,24-Dioxocholest-4-en-26-oyl-CoA + CoA <=> 3-Oxochol-4-en-24-oyl-CoA + Propanoyl-CoA (R13467, EC 2.3.1.16). Catalysed by acetyl-CoA acyltransferase: fadA3.
* 3,22-Dioxochol-4-en-24-oyl-CoA <=> 3-Oxopregnene-20-carboxyl-CoA. 3,22-Dioxochol-4-en-24-oyl-CoA + CoA <=> 3-Oxopregnene-20-carboxyl-CoA + Acetyl-CoA (R13471, EC 2.3.1.16). Catalysed by acetyl-CoA acyltransferase: fadA3.
* 3-[(3aS,4S,5R,7aS)-5-Hydroxy-7a-methyl-1-oxooctahydro-1H-inden-4-yl]-3-oxopropanoyl-CoA <=> (3aS,4S,5R,7aS)-5-Hydroxy-7a-methyl-1-oxooctahydro-1H-indene-4-carboxyl-CoA + Acetyl-CoA. 3-[(3aS,4S,5R,7aS)-5-Hydroxy-7a-methyl-1-oxooctahydro-1H-inden-4-yl]-3-oxopropanoyl-CoA + CoA <=> (3aS,4S,5R,7aS)-5-Hydroxy-7a-methyl-1-oxooctahydro-1H-indene-4-carboxyl-CoA + Acetyl-CoA (R13479, EC 2.3.1.16). Catalysed by acetyl-CoA acyltransferase: fadA3.
* 9-Carboxy-6-methyl-3,7-dioxononanoyl-CoA <=> 7-Carboxy-4-methyl-5-oxoheptanoyl-CoA. 9-Carboxy-6-methyl-3,7-dioxononanoyl-CoA + CoA <=> 7-Carboxy-4-methyl-5-oxoheptanoyl-CoA + Acetyl-CoA (R13483, EC 2.3.1.16). Catalysed by acetyl-CoA acyltransferase: fadA3.

## Other genes on the map
* DABAL43B_1516: L-carnitine dehydratase/bile acid-inducible protein F [K01796; EC 5.1.99.4]
* torC (DABAL43B_2070): Cytochrome c-type protein [K03532]
* torD (DABAL43B_2068): Chaperone protein torD [K03533]
* fdx3 (DABAL43B_1553): ferredoxin [K04755]
* fdx5 (DABAL43B_1937): ferredoxin, 2Fe-2S [K04755]
* ocd3 (DABAL43B_1128): ornithine cyclodeaminase [K28178; EC 1.4.1.29]

This pathway is Microbial metabolism in diverse environments - Psychrobacter sp. DAB_AL43B.
KEGG pathway psyc01120

## Modules complete in this genome
* Pentose phosphate pathway, non-oxidative phase, fructose-6P => ribose-5P (M00007)
* Phosphate acetyltransferase-acetate kinase pathway, acetyl-CoA => acetate (M00579)
* CAM (Crassulacean acid metabolism), dark (M00168)
* Methylcitrate cycle (M00982)
